One subsystem of AGORA2 Neisseria meningitidis 2842STDY5881431, a genome-scale metabolic model of Neisseria meningitidis 2842STDY5881431, version 2.01: 15 reactions and 12 genes.
Reactions are grouped by the subsystem they have in other AGORA2 strains.

1. Sedoheptulose 1,7-bisphosphate D-glyceraldehyde-3-phosphate-lyase, EC 4.1.2.13
   Sedoheptulose 1,7-bisphosphate ⇌ Dihydroxyacetone phosphate + D-Erythrose 4-phosphate  (cytoplasm)
   Genes: A1S89_RS04015
   MetaNetX MNXR2186

2. Transaldolase, EC 2.2.1.2
   Glyceraldehyde 3-phosphate + Sedoheptulose 7-phosphate ⇌ D-Erythrose 4-phosphate + D-Fructose 6-phosphate  (cytoplasm)
   Genes: A1S89_RS04850
   KEGG R01827; MetaNetX MNXR104715

3. Transketolase, EC 2.2.1.1
   D-Erythrose 4-phosphate + D-xylulose 5-phosphate(2-) ⇌ D-Fructose 6-phosphate + Glyceraldehyde 3-phosphate  (cytoplasm)
   Genes: A1S89_RS09535
   KEGG R01830; MetaNetX MNXR104869

4. 2-dehydro-3-deoxy-D-gluconate-6-phosphate, EC 4.1.2.14
   2-Dehydro-3-deoxy-D-gluconate 6-phosphate ⇌ Glyceraldehyde 3-phosphate + Pyruvate  (cytoplasm)
   Genes: A1S89_RS08830 and A1S89_RS08830
   MetaNetX MNXR55318

5. Transketolase, EC 2.2.1.1
   alpha-D-Ribose 5-phosphate + D-xylulose 5-phosphate(2-) ⇌ Glyceraldehyde 3-phosphate + Sedoheptulose 7-phosphate  (cytoplasm)
   Genes: A1S89_RS09535
   MetaNetX MNXR104868

6. beta-D-Glucose-6-phosphateNADP+ 1-oxoreductase, EC 1.1.1.49
   beta-D-glucose 6-phosphate + NADP+ ⇌ 6-phospho-D-glucono-1,5-lactone + H+ + NADPH  (cytoplasm)
   Genes: A1S89_RS08840
   MetaNetX MNXR2456

7. Glucose 6-Phosphate Dehydrogenase, EC 1.1.1.363, 1.1.1.49
   D-Glucose 6-phosphate + NADP+ ⇌ 6-phospho-D-glucono-1,5-lactone + H+ + NADPH  (cytoplasm)
   Genes: A1S89_RS08840
   Rhea 15844; KEGG R00835; MetaNetX MNXR99907

8. 6-Phosphogluconolactonase, EC 3.1.1.31
   6-phospho-D-glucono-1,5-lactone + H2O → 6-Phospho-D-gluconate + H+  (cytoplasm)
   Genes: A1S89_RS08845
   Rhea 12559; KEGG R02035; MetaNetX MNXR102539

9. 6-phosphogluconate dehydratase, EC 4.2.1.12
   6-Phospho-D-gluconate → 2-Dehydro-3-deoxy-D-gluconate 6-phosphate + H2O  (cytoplasm)
   Genes: A1S89_RS08835
   MetaNetX MNXR1874

10. Phosphogluconate Dehydrogenase, EC 1.1.1.351, 1.1.1.44
   6-Phospho-D-gluconate + NADP+ → CO2 + NADPH + D-ribulose 5-phosphate(2-)  (cytoplasm)
   Genes: A1S89_RS07505
   Rhea 10119; KEGG R01528; MetaNetX MNXR100389

11. Ribulose 5-Phosphate 3-Epimerase, EC 5.1.3.1
   D-ribulose 5-phosphate(2-) ⇌ D-xylulose 5-phosphate(2-)  (cytoplasm)
   Genes: A1S89_RS01490
   KEGG R01529; MetaNetX MNXR104083

12. Ribose-5-Phosphate Isomerase, EC 5.3.1.6
   alpha-D-Ribose 5-phosphate ⇌ D-ribulose 5-phosphate(2-)  (cytoplasm)
   Genes: A1S89_RS05790
   MetaNetX MNXR104084

13. phosphogluconate dehydrogenase, NAD-dependent
   6-Phospho-D-gluconate + NAD+ → CO2 + NADH + D-ribulose 5-phosphate(2-)  (cytoplasm)
   Genes: A1S89_RS07505
   MetaNetX MNXR22552

14. gluconokinase, EC 2.7.1.12
   ATP + D-gluconate → 6-Phospho-D-gluconate + ADP + H+  (cytoplasm)
   Genes: A1S89_RS09160
   Rhea 19436; KEGG R01737; MetaNetX MNXR100390

15. Phosphoribosylpyrophosphate Synthetase, EC 2.7.6.1
   ATP + alpha-D-Ribose 5-phosphate ⇌ AMP + H+ + 5-Phospho-alpha-D-ribose 1-diphosphate  (cytoplasm)
   Genes: A1S89_RS00355
   MetaNetX MNXR103215

Genes: A1S89_RS08830, A1S89_RS08835, A1S89_RS04015, A1S89_RS08840, A1S89_RS07505, A1S89_RS09160, A1S89_RS08845, A1S89_RS00355, A1S89_RS01490, A1S89_RS05790, A1S89_RS04850, A1S89_RS09535

Subsystem: Pentose phosphate pathway